biotin biosynthesis from 8-amino-7-oxononanoate I in Blautia obeum ATCC 29174
Subsystem of Generated by homology with MetaCyc database (JunGeng/Microbiota-D3), a genome-scale metabolic model of Blautia obeum ATCC 29174. It holds 3 reactions and 3 genes.

- 8-amino-7-oxononanoate + S-Adenosyl-L-methionine <-> 7,8-diaminopelargonate + S-adenosyl-4-methylsulfanyl-2-oxobutanoate in the system. 7,8-diaminopelargonic acid synthase;7,8-diaminopelargonic acid aminotransferase (EC 2.6.1.62), encoded by bioA.
- ATP + CO2 + 7,8-diaminopelargonate -> ADP + dethiobiotin + 3 H+ + phosphate in the system. dethiobiotin synthetase (EC 6.3.3.3), encoded by bioD.
- dethiobiotin + 2 Reduced-2Fe-2S-Ferredoxins + 2 S-Adenosyl-L-methionine + S-sulfanyl-[sulfur acceptor] -> biotin + 2 5'-deoxyadenosine + 2 L-methionine + 2 Oxidized-2Fe-2S-Ferredoxins + Unsulfurated-Sulfur-Acceptors in the system. biotin synthase (EC 2.8.1.6), encoded by bioB.